# Cardiolipin Biosynthesis CL(i-14:0/17:0/18:2(9Z,11Z)/a-25:0) (SMP0690859)

Organism: Rattus norvegicus
Category: Metabolite Pathway / Metabolic
Propagated by homology from SMP0237427

## Description
Cardiolipin (CL) is an important component of the inner mitochondrial membrane where it constitutes about 20% of the total lipid composition. It is essential for the optimal function of numerous enzymes that are involved in mitochondrial energy metabolism (Wikipedia). Cardiolipin biosynthesis occurs mainly in the mitochondria, but there also exists an alternative synthesis route for CDP-diacylglycerol that takes place in the endoplasmic reticulum. This second route may supplement this pathway. All membrane-localized enzymes are coloured dark green in the image. First, dihydroxyacetone phosphate (or glycerone phosphate) from glycolysis is used by the cytosolic enzyme glycerol-3-phosphate dehydrogenase [NAD(+)] to synthesize sn-glycerol 3-phosphate. Second, the mitochondrial outer membrane enzyme glycerol-3-phosphate acyltransferase esterifies an acyl-group to the sn-1 position of sn-glycerol 3-phosphate to form 1-acyl-sn-glycerol 3-phosphate (lysophosphatidic acid or LPA). Third, the enzyme 1-acyl-sn-glycerol-3-phosphate acyltransferase converts LPA into phosphatidic acid (PA or 1,2-diacyl-sn-glycerol 3-phosphate) by esterifying an acyl-group to the sn-2 position of the glycerol backbone. PA is then transferred to the inner mitochondrial membrane to continue cardiolipin synthesis. Fourth, magnesium-dependent phosphatidate cytidylyltransferase catalyzes the conversion of PA into CDP-diacylglycerol. Fifth, CDP-diacylglycerol--glycerol-3-phosphate 3-phosphatidyltransferase synthesizes phosphatidylglycerophosphate (PGP). Sixth, phosphatidylglycerophosphatase and protein-tyrosine phosphatase dephosphorylates PGP to form phosphatidylglycerol (PG). Last, cardiolipin synthase catalyzes the synthesis of cardiolipin by transferring a phosphatidyl group from a second CDP-diacylglycerol to PG. It requires a divalent metal cation cofactor.

## References
PMID 15057822, PMID 22673903, PMID 15489334, PMID 15632090